Cardiolipin Biosynthesis CL(a-13:0/15:0/16:0/24:0) (SMP0678606)

Organism: Rattus norvegicus
Category: Metabolite Pathway / Metabolic
Propagated by homology from SMP0232005

Summary
Cardiolipin (CL) is an important component of the inner mitochondrial membrane where it constitutes about 20% of the total lipid composition. It is essential for the optimal function of numerous enzymes that are involved in mitochondrial energy metabolism (Wikipedia). Cardiolipin biosynthesis occurs mainly in the mitochondria, but there also exists an alternative synthesis route for CDP-diacylglycerol that takes place in the endoplasmic reticulum. This second route may supplement this pathway. All membrane-localized enzymes are coloured dark green in the image. First, dihydroxyacetone phosphate (or glycerone phosphate) from glycolysis is used by the cytosolic enzyme glycerol-3-phosphate dehydrogenase [NAD(+)] to synthesize sn-glycerol 3-phosphate. Second, the mitochondrial outer membrane enzyme glycerol-3-phosphate acyltransferase esterifies an acyl-group to the sn-1 position of sn-glycerol 3-phosphate to form 1-acyl-sn-glycerol 3-phosphate (lysophosphatidic acid or LPA). Third, the enzyme 1-acyl-sn-glycerol-3-phosphate acyltransferase converts LPA into phosphatidic acid (PA or 1,2-diacyl-sn-glycerol 3-phosphate) by esterifying an acyl-group to the sn-2 position of the glycerol backbone. PA is then transferred to the inner mitochondrial membrane to continue cardiolipin synthesis. Fourth, magnesium-dependent phosphatidate cytidylyltransferase catalyzes the conversion of PA into CDP-diacylglycerol. Fifth, CDP-diacylglycerol--glycerol-3-phosphate 3-phosphatidyltransferase synthesizes phosphatidylglycerophosphate (PGP). Sixth, phosphatidylglycerophosphatase and protein-tyrosine phosphatase dephosphorylates PGP to form phosphatidylglycerol (PG). Last, cardiolipin synthase catalyzes the synthesis of cardiolipin by transferring a phosphatidyl group from a second CDP-diacylglycerol to PG. It requires a divalent metal cation cofactor.

References
PMID 15057822, PMID 22673903, PMID 15489334, PMID 15632090